One subsystem of irrev_iPiccel954_patched_WT_Air (pnnl/p_celeri_GEM), a genome-scale metabolic model of an organism or community that the file does not name: 4 reactions and 3 genes.

- Aryl sulfate + H2O => 2 H+ + Phenol + Sulfate in the cytosol. aryl-sulfate_sulfohydrolase, no gene assigned. MetaNetX MNXR95964.
- H2O + HSO3 + O2 => 2 H+ + Hydrogen peroxide + Sulfate in the cytosol. sulfite_oxidase (EC 1.8.3.1), encoded by GENE4062452 or GENE4064418. Rhea 24600, 24601; KEGG R00533; MetaNetX MNXR104649.
- H2O + HSO3 + O2 => 2 H+ + Hydrogen peroxide + Sulfate in the mitochondrion. sulfite oxidase, mitochondria (EC 1.8.3.1), encoded by GENE4062452 or GENE4064418. Rhea 24600, 24601; KEGG R00533; MetaNetX MNXR104649.
- 6 Reduced ferredoxin + 6 H+ + HSO3 => 6 Oxidized ferredoxin + 3 H2O + Hydrogen sulfide in the chloroplast. sulfite reductase (ferredoxin), encoded by GENE4065502.

Subsystem: Sulfur metabolism